Organism: Saccharomyces cerevisiae
Category: Metabolite Pathway / Metabolic

## Summary
The biosynthesis of cardiolipin (CL) begins in the endoplasmic reticulum. Glycerone phosphate interacts with an NADPH resulting in the release of NADP and glycerol 3-phosphate. Glycerol 3-phosphate reacts with glycerol-3-phosphate O-acyltransferase resulting in the release of 1-acyl-sn-glycerol 3-phosphate (lysophosphatidic acid or LysoPA). The resulting compound reacts with an acyl-CoA via lysophosphatidate acyltransferase, resulting in the release of a phosphatidic acid (PA or 1,2-diacyl-sn-glycerol 3-phosphate). Phosphatidic acid is transported to the mitochondrial outer membrane. Once in, it gets transported into the mitochondrial inner membrane. The phosphatidic acid reacts with cytidine triphosphate through a phosphatidate cytidyltransferase resulting in the release of a CDP-diacylglycerol (CDP-DG). The resulting compound reacts with a glycerol 3-phosphate through a CDP-diacylglycerol-glycerol-3-phosphate 3-phosphatidyltransferase resulting in the release of cytidine monophosphate and phosphatidylglycerophosphate (PGP). PGP reacts with phosphatidylglycerophosphatase GEP4 resulting in the release of phosphatidylglycerol (PG). PG reacts with a CDP-DG through a cardiolipin synthase resulting in the release of CL and cytidine monophosphate. Cardiolipin remodelling begins with the removal of an acyl chain to form 1-monolysocardiolipin (1-MLCL) via the lipase Cld1p. This is followed by the enzyme Taz1p transferring an acyl chain from a phospholipid (e.g. phosphatidylcholine) to reform cardiolipin.

## Reactions and transport
1. Hydrogen Ion + Glycerone phosphate + NADPH => NADP + Glycerol 3-phosphate
2. (2E)-Hexadecenoyl-CoA + Glycerol 3-phosphate => Coenzyme A + 1-palmitoylglycerol 3-phosphate; catalyst: Glycerol-3-phosphate O-acyltransferase (GPT2, SCT1)
3. Palmityl-CoA + 1-palmitoylglycerol 3-phosphate => Coenzyme A + PA(10:0/14:0); catalyst: oleoyl-CoA: lysophosphatidate acyltransferase (LOA1, ALE1, TGL4, SLC1, TGL5)
4. Transport: PA(10:0/14:0) [Mitochondrial Outer Membrane] => PA(10:0/14:0) [Inner Membrane]; transporter: Ups1/Mdm35p heterodimer (UPS1, MDM35)
5. Transport: PA(10:0/14:0) [Endoplasmic Reticulum] => PA(10:0/14:0) [Mitochondrial Outer Membrane]; transporter: ERMES COMPLEX (MMM1, MDM12, MDM10, MDM34)
6. PA(10:0/14:0) + Cytidine triphosphate + Hydrogen Ion => CDP-DG(10:0/14:0) + Pyrophosphate; catalyst: Phosphatidate cytidylyltransferase (CDS1, TAM41); EC 2.7.7.41
7. CDP-DG(10:0/14:0) + Glycerol 3-phosphate => Cytidine monophosphate + PGP(16:0/16:0) + Hydrogen Ion; catalyst: CDP-diacylglycerol--glycerol-3-phosphate 3-phosphatidyltransferase (PGS1); EC 2.7.8.5
8. Water + PGP(16:0/16:0) => PG(16:0/16:0) + Phosphate; catalyst: Phosphatidylglycerophosphatase GEP4, mitochondrial (GEP4); EC 3.1.3.27
9. PG(16:0/16:0) + CDP-DG(18:0/30:0) => Cytidine monophosphate + Hydrogen Ion + CL(10:0/14:0/18:0/30:0); catalyst: Cardiolipin synthase (CMP-forming) (CRD1); EC 2.7.8.41
10. CL(10:0/14:0/18:0/30:0) => CL(10:0/14:0/18:0/30:0) (the change is not specified)
11. CL(10:0/14:0/18:0/30:0) => 1-MLCL(0:0/10:0/14:0/18:0); catalyst: lipase Cldp1 (CENPK1137D_3078)
12. 1-MLCL(0:0/10:0/14:0/18:0) => 2-MLCL(10:0/14:0/18:0/0:0)
13. 2-MLCL(10:0/14:0/18:0/0:0) => 2-MLCL(10:0/14:0/18:0/0:0) (the change is not specified)
14. 2-MLCL(10:0/14:0/18:0/0:0) => CL(10:0/14:0/18:0/30:0); catalyst: transacylase Taz1p (CENPK1137D_1833)

## Proteins
Glycerol-3-phosphate O-acyltransferase 2 (GPT2, P36148); Glycerol-3-phosphate O-acyltransferase 1 (SCT1, P32784); acyl-CoA:lyso-phospholipid acyltransferase (ALE1, Q08548); Probable 1-acyl-sn-glycerol-3-phosphate acyltransferase (SLC1, P33333); Lipase 4 (TGL4, P36165); Lysophosphatidic acid:oleoyl-CoA acyltransferase 1 (LOA1, Q06508); Lipase 5 (TGL5, Q12043); CDP-diacylglycerol--glycerol-3-phosphate 3-phosphatidyltransferase (PGS1, P25578); Phosphatidate cytidylyltransferase, mitochondrial (TAM41, P53230); Phosphatidylglycerophosphatase GEP4, mitochondrial (GEP4, P38812); Protein UPS1, mitochondrial (UPS1, Q05776); Mitochondrial distribution and morphology protein 34 (MDM34, P53083); Phosphatidate cytidylyltransferase (CDS1, P38221); Mitochondrial distribution and morphology protein 35 (MDM35, O60200); Maintenance of mitochondrial morphology protein 1 (MMM1, P41800); Mitochondrial distribution and morphology protein 10 (MDM10, P18409); Mitochondrial distribution and morphology protein 12 (MDM12, Q92328); Cardiolipin synthase (CMP-forming) (CRD1, Q07560); lipase Cldp1 (CENPK1137D_3078, N1P9W4); transacylase Taz1p (CENPK1137D_1833, N1NWI7)

## Metabolites
(2E)-Hexadecenoyl-CoA; 1-MLCL(0:0/10:0/14:0/18:0); 1-palmitoylglycerol 3-phosphate; 2-MLCL(10:0/14:0/18:0/0:0); CDP-DG(10:0/14:0); CDP-DG(18:0/30:0); CL(10:0/14:0/18:0/30:0); Coenzyme A; Cytidine monophosphate; Cytidine triphosphate; Glycerol 3-phosphate; Glycerone phosphate; Hydrogen Ion; NADP; NADPH; PA(10:0/14:0); PG(16:0/16:0); PGP(16:0/16:0); Palmityl-CoA; Phosphate; Pyrophosphate; Water

## References
PMID 8196651, PMID 7961476, PMID 15210723, PMID 7476212, PMID 8789261, PMID 9169874, PMID 11544256, PMID 8196765, PMID 24374639, PMID 7608137, PMID 1332308, PMID 8972579, PMID 8203164

Pathway: Cardiolipin Biosynthesis CL(10:0/14:0/18:0/30:0) (SMP0003351, PW004149)